Pathway: 2-Oxocarboxylic acid metabolism - Psychrobacter noctis
KEGG pathway pnoc01210
Organism: Psychrobacter noctis (Prokaryotes > Bacteria > other Gammaproteobacteria > Psychrobacter)
Projected from a reference pathway through KEGG orthologs, so not all of it need apply to this organism.
Only part of this genome's gene assignments is listed here.
Class: Pathway map

[Reactions]
* Isocitrate => Oxalosuccinate. Isocitrate + NADP+ <=> Oxalosuccinate + NADPH + H+ (R01899, EC 1.1.1.42). Catalysed by isocitrate dehydrogenase: icd (IEE84_01700).
* Oxalosuccinate => 2-Oxoglutarate. Oxalosuccinate <=> 2-Oxoglutarate + CO2 (R00268, EC 1.1.1.42). Catalysed by isocitrate dehydrogenase: icd.
* Isocitrate => 2-Oxoglutarate. Isocitrate + NADP+ <=> 2-Oxoglutarate + CO2 + NADPH + H+ (R00267, EC 1.1.1.42). Catalysed by isocitrate dehydrogenase: icd.
